657316.3 (emmamglass/PATHGENN): Glucosinolate biosynthesis
Organism: Megamonas hypermegale ART12/1
6 reactions and 1 gene.
The model file names no subsystems; reactions are grouped by the subsystem or pathway that their identifiers have in BiGG, VMH, KEGG or MetaCyc, so a group may be only a fragment of its pathway.
The model names genes by KEGG entries, such as mhg:MHY_03060. These are probably homologs, not this organism's own genes.

1. 2-(2'-methylthio)ethylmalate hydroxymutase, EC 5.4.4.-
   2-(2'-Methylthio)ethylmalate <=> 3-(2'-Methylthio)ethylmalate  (cytosol)
   Genes: mhg:MHY_03060

2. 2-(3'-methylthio)heptylmalate hydroxymutase, EC 5.4.4.-
   2-(7'-Methylthio)heptylmalate <=> 3-(7'-Methylthio)heptylmalate  (cytosol)
   Genes: mhg:MHY_03060

3. 2-(3'-methylthio)butylmalate hydroxymutase, EC 5.4.4.-
   2-(4'-Methylthio)butylmalate <=> 3-(4'-Methylthio)butylmalate  (cytosol)
   Genes: mhg:MHY_03060

4. 2-(3'-methylthio)pentylmalate hydroxymutase, EC 5.4.4.-
   2-(5'-Methylthio)pentylmalate <=> 3-(5'-Methylthio)pentylmalate  (cytosol)
   Genes: mhg:MHY_03060

5. 2-(3'-methylthio)hexylmalate hydroxymutase, EC 5.4.4.-
   2-(6'-Methylthio)hexylmalate <=> 3-(6'-Methylthio)hexylmalate  (cytosol)
   Genes: mhg:MHY_03060

6. 2-(3'-methylthio)propylmalate hydroxymutase, EC 5.4.4.-
   2-(3'-Methylthio)propylmalate <=> 3-(3'-Methylthio)propylmalate  (cytosol)
   Genes: mhg:MHY_03060